One subsystem of SRR9219925.asm1 (Gibbons-Lab/2021_microbiome_course_data), a genome-scale metabolic model of an organism or community that the file does not name: 4 reactions and 4 genes.
The model file names no subsystems; reactions are grouped by the subsystem or pathway that their identifiers have in BiGG, VMH, KEGG or MetaCyc, so a group may be only a fragment of its pathway.

1. Selenate adenylyltransferase, EC 2.7.7.4
   ATP + H+ + Selenate => Adenylylselenate + Diphosphate  (cytosol)
   Genes: k141_107_10 and k141_107_9
   MetaNetX MNXR104310

2. Adenylyl-selenate kinase, EC 2.7.1.25
   Adenylylselenate + ATP => 3'-Phosphoadenylylselenate + ADP + H+  (cytosol)
   Genes: k141_107_10 and k141_107_9
   MetaNetX MNXR95491

3. O3-Acetyl-L-serine acetate-lyase (adding hydrogen sulfide), cytosol, EC 2.5.1.47
   O-Acetyl-L-serine + Selenide => Acetate + Selenocysteine  (cytosol)
   Genes: k141_636_3
   KEGG R03601; MetaNetX MNXR95414

4. Selenocysteine lyase (nadph)
   NADPH + Selenocysteine => L-Alanine + NADP+ + Selenide  (cytosol)
   Genes: k141_227_145
   MetaNetX MNXR104313

Subsystem: Selenoamino acid metabolism